Serinicoccus-marinus (paromita98/RECONSTRUCTION-OF-GENOME-SCALE-METABOLIC-MODEL): sucrose degradation III (sucrose invertase)
Organism: Serinicoccus marinus
8 reactions and 1 gene.

- H2O + Sucrose → D-Glucose + D-Fructose in the cytosol. sucrose glucohydrolase (EC 3.2.1.20), encoded by NZ_CP043808_1_2749588_2748077.
- D-Glucose + ATP → H+ + ADP + D-glucose-6-phosphate in the cytosol. ATP:D-glucose 6-phosphotransferase (EC 2.7.1.1, 2.7.1.2), no gene assigned.
- D-glucose-6-phosphate ⇌ D-fructose-6-phosphate in the cytosol. D-glucose-6-phosphate aldose-ketose-isomerase (EC 5.3.1.9), no gene assigned.
- beta-D-Glucose 6-phosphate ⇌ D-fructose-6-phosphate in the cytosol. beta-D-Glucose 6-phosphate ketol-isomerase (EC 5.3.1.9), no gene assigned.
- D-glucose-6-phosphate ⇌ beta-D-Glucose 6-phosphate in the cytosol. alpha-D-Glucose 6-phosphate ketol-isomerase (EC 5.3.1.9), no gene assigned.
- beta-D-Glucose + ATP → H+ + ADP + beta-D-Glucose 6-phosphate in the cytosol. ATP:beta-D-glucose 6-phosphotransferase (EC 2.7.1.1, 2.7.1.2), no gene assigned.
- ATP + ALPHA-D-GLUCOSE → H+ + ADP + 6-O-phosphonato-alpha-D-glucopyranose in the cytosol. ATP:alpha-D-glucose 6-phosphotransferase (EC 2.7.1.1, 2.7.1.2), no gene assigned.
- 6-O-phosphonato-alpha-D-glucopyranose ⇌ 6-O-phosphonato-beta-D-fructofuranose in the cytosol. alpha-D-Glucose 6-phosphate ketol-isomerase (EC 5.3.1.9), no gene assigned.